Pathway: Biosynthesis of cofactors - Streptomyces inhibens (part 1 of 2)
KEGG pathway sine01240
Organism: Streptomyces inhibens (Prokaryotes > Bacteria > Actinomycetota > Streptomyces)
Genes are placed on KEGG's reference pathway by orthology. The organism may not use every step.
Class: Pathway map

[Heme biosynthesis, plants and bacteria, glutamate => heme (module M00121, complete in this genome)]
1. L-Glutamate => L-Glutamyl-tRNA(Glu). tRNA(Glu) + L-Glutamate + ATP <=> L-Glutamyl-tRNA(Glu) + Diphosphate + AMP (R05578, EC 6.1.1.17). Catalysed by glutamyl-tRNA synthetase: gltX (KI385_31495).
2. L-Glutamyl-tRNA(Glu) => (S)-4-Amino-5-oxopentanoate. L-Glutamyl-tRNA(Glu) + NADPH + H+ <=> (S)-4-Amino-5-oxopentanoate + tRNA(Glu) + NADP+ (R04109, EC 1.2.1.70). Catalysed by glutamyl-tRNA reductase: KI385_21305.
3. (S)-4-Amino-5-oxopentanoate => 5-Aminolevulinate. 5-Aminolevulinate <=> (S)-4-Amino-5-oxopentanoate (R02272, EC 5.4.3.8). Catalysed by glutamate-1-semialdehyde 2,1-aminomutase: KI385_03485, hemL (KI385_21145).
4. 5-Aminolevulinate => Porphobilinogen. 2 5-Aminolevulinate <=> Porphobilinogen + 2 H2O (R00036, EC 4.2.1.24). Catalysed by porphobilinogen synthase: hemB (KI385_21290).
5. Porphobilinogen => Hydroxymethylbilane. 4 Porphobilinogen + H2O <=> Hydroxymethylbilane + 4 Ammonia (R00084, EC 2.5.1.61). Catalysed by hydroxymethylbilane synthase: hemC (KI385_01960), hemC (KI385_21300).
6. Hydroxymethylbilane => Uroporphyrinogen III. Hydroxymethylbilane <=> Uroporphyrinogen III + H2O (R03165, EC 4.2.1.75). Catalysed by uroporphyrinogen-III synthase: KI385_18080; uroporphyrinogen III methyltransferase / synthase: KI385_21295.
7. Uroporphyrinogen III => Coproporphyrinogen III. Uroporphyrinogen III <=> Coproporphyrinogen III + 4 CO2 (R03197, EC 4.1.1.37). Catalysed by uroporphyrinogen decarboxylase: hemE (KI385_33960).
8. Coproporphyrinogen III => Protoporphyrinogen IX. Coproporphyrinogen III + 2 S-Adenosyl-L-methionine <=> Protoporphyrinogen IX + 2 CO2 + 2 L-Methionine + 2 5'-Deoxyadenosine (R06895, EC 1.3.98.3). Catalysed by oxygen-independent coproporphyrinogen III oxidase: KI385_36830.
9. Protoporphyrinogen IX => Protoporphyrin. Protoporphyrinogen IX + 3 Oxygen <=> Protoporphyrin + 3 Hydrogen peroxide (R03222, EC 1.3.3.4). Catalysed by protoporphyrinogen/coproporphyrinogen III oxidase: hemG (KI385_33985).
10. Protoporphyrin => Heme. Protoporphyrin + Fe2+ <=> Heme + 2 H+ (R00310, EC 4.98.1.1). Catalysed by protoporphyrin/coproporphyrin ferrochelatase: KI385_32970.

[Cobalamin biosynthesis, cobyrinate a,c-diamide => cobalamin (module M00122, complete in this genome)]
1. Cob(II)yrinate a,c diamide => Adenosyl cobyrinate a,c diamide. 2 ATP + 2 Cob(II)yrinate a,c diamide + [Reduced NADPH---hemoprotein reductase] <=> 2 Triphosphate + 2 Adenosyl cobyrinate a,c diamide + [Oxidized NADPH---hemoprotein reductase] (R12184, EC 2.5.1.17). Catalysed by cob(I)alamin adenosyltransferase: KI385_30530; cob(I)alamin adenosyltransferase: cobO (KI385_11915).
2. Adenosyl cobyrinate a,c diamide => Adenosyl cobyrinate hexaamide. Adenosyl cobyrinate a,c diamide + 4 L-Glutamine + 4 ATP + 4 H2O <=> Adenosyl cobyrinate hexaamide + 4 L-Glutamate + 4 Orthophosphate + 4 ADP (R05225, EC 6.3.5.10). Catalysed by adenosylcobyric acid synthase: KI385_11905.
3. Adenosyl cobyrinate hexaamide => Adenosyl cobinamide. ATP + Adenosyl cobyrinate hexaamide + (R)-1-Aminopropan-2-ol <=> ADP + Orthophosphate + Adenosyl cobinamide (R07302, EC 6.3.1.10). Catalysed by adenosylcobinamide-phosphate synthase: KI385_11900.
4. Adenosyl cobinamide => Adenosyl cobinamide phosphate. Adenosyl cobinamide + ATP <=> Adenosyl cobinamide phosphate + ADP (R05221, EC 2.7.1.156). Catalysed by adenosylcobinamide kinase / adenosylcobinamide-phosphate guanylyltransferase: KI385_13465. Alternatively: Adenosyl cobinamide + GTP <=> Adenosyl cobinamide phosphate + GDP (R06558, EC 2.7.1.156). Catalysed by adenosylcobinamide kinase / adenosylcobinamide-phosphate guanylyltransferase: KI385_13465.
- Alternative to steps 3-4: Adenosyl cobyrinate hexaamide => Adenosyl cobinamide phosphate. Adenosyl cobyrinate hexaamide + D-1-Aminopropan-2-ol O-phosphate + ATP <=> Adenosyl cobinamide phosphate + ADP + Orthophosphate (R06529, EC 6.3.1.10). Catalysed by adenosylcobinamide-phosphate synthase: KI385_11900.
5. Adenosyl cobinamide phosphate => Adenosine-GDP-cobinamide. Adenosyl cobinamide phosphate + GTP <=> Adenosine-GDP-cobinamide + Diphosphate (R05222, EC 2.7.7.62). Catalysed by adenosylcobinamide kinase / adenosylcobinamide-phosphate guanylyltransferase: KI385_13465.
6. New starting compound: Dimethylbenzimidazole => N1-(5-Phospho-alpha-D-ribosyl)-5,6-dimethylbenzimidazole. Nicotinate D-ribonucleotide + Dimethylbenzimidazole <=> Nicotinate + N1-(5-Phospho-alpha-D-ribosyl)-5,6-dimethylbenzimidazole + H+ (R04148, EC 2.4.2.21). Catalysed by nicotinate-nucleotide--dimethylbenzimidazole phosphoribosyltransferase: cobT (KI385_09865), cobT (KI385_13475).
7. N1-(5-Phospho-alpha-D-ribosyl)-5,6-dimethylbenzimidazole => alpha-Ribazole. N1-(5-Phospho-alpha-D-ribosyl)-5,6-dimethylbenzimidazole + H2O <=> alpha-Ribazole + Orthophosphate (R04594, EC 3.1.3.73). Catalysed by ribonuclease H / adenosylcobalamin/alpha-ribazole phosphatase: KI385_14550.
8. Adenosine-GDP-cobinamide + alpha-Ribazole => Cobamide coenzyme. Cobamide coenzyme + GMP <=> Adenosine-GDP-cobinamide + alpha-Ribazole (R05223, EC 2.7.8.26). Catalysed by adenosylcobinamide-GDP ribazoletransferase: KI385_13495.

[Heme biosynthesis, bacteria, glutamyl-tRNA => coproporphyrin III => heme (module M00926, complete in this genome)]
1. L-Glutamyl-tRNA(Glu) => (S)-4-Amino-5-oxopentanoate. Reaction R04109 (KI385_21305), as in step 2 of module M00121.
2. (S)-4-Amino-5-oxopentanoate => 5-Aminolevulinate. Reaction R02272 (KI385_03485, hemL), as in step 3 of module M00121.
3. 5-Aminolevulinate => Porphobilinogen. Reaction R00036 (hemB), as in step 4 of module M00121.
4. Porphobilinogen => Hydroxymethylbilane. Reaction R00084 (hemC), as in step 5 of module M00121.
5. Hydroxymethylbilane => Uroporphyrinogen III. Reaction R03165 (KI385_18080, KI385_21295), as in step 6 of module M00121.
6. Uroporphyrinogen III => Coproporphyrinogen III. Reaction R03197 (hemE), as in step 7 of module M00121.
7. Coproporphyrinogen III => Coproporphyrin III. Coproporphyrinogen III + 3 Oxygen <=> Coproporphyrin III + 3 Hydrogen peroxide (R04178, EC 1.3.3.15). Catalysed by protoporphyrinogen/coproporphyrinogen III oxidase: hemG.
8. Coproporphyrin III => Fe-coproporphyrin III. Fe-coproporphyrin III + 2 H+ <=> Coproporphyrin III + Fe2+ (R11329, EC 4.99.1.9). Catalysed by protoporphyrin/coproporphyrin ferrochelatase: KI385_32970.
9. Fe-coproporphyrin III => Heme. Fe-coproporphyrin III + 2 Hydrogen peroxide <=> Heme + 2 CO2 + 4 H2O (R11522, EC 1.3.98.5). Catalysed by hydrogen peroxide-dependent heme synthase: KI385_33990.

[Siroheme biosynthesis, glutamyl-tRNA => siroheme (module M00846, complete in this genome)]
1. L-Glutamyl-tRNA(Glu) => (S)-4-Amino-5-oxopentanoate. Reaction R04109 (KI385_21305), as in step 2 of module M00121.
2. (S)-4-Amino-5-oxopentanoate => 5-Aminolevulinate. Reaction R02272 (KI385_03485, hemL), as in step 3 of module M00121.
3. 5-Aminolevulinate => Porphobilinogen. Reaction R00036 (hemB), as in step 4 of module M00121.
4. Porphobilinogen => Hydroxymethylbilane. Reaction R00084 (hemC), as in step 5 of module M00121.
5. Hydroxymethylbilane => Uroporphyrinogen III. Reaction R03165 (KI385_18080, KI385_21295), as in step 6 of module M00121.
6. Uroporphyrinogen III => Precorrin 2. 2 S-Adenosyl-L-methionine + Uroporphyrinogen III <=> 2 S-Adenosyl-L-homocysteine + Precorrin 2 (R03194, EC 2.1.1.107). Catalysed by uroporphyrin-III C-methyltransferase / precorrin-2 dehydrogenase / sirohydrochlorin ferrochelatase: cobA (KI385_09860); uroporphyrinogen III methyltransferase / synthase: KI385_21295.
7. Precorrin 2 => Sirohydrochlorin. Precorrin 2 + NAD+ <=> Sirohydrochlorin + NADH + H+ (R03947, EC 1.3.1.76). Catalysed by uroporphyrin-III C-methyltransferase / precorrin-2 dehydrogenase / sirohydrochlorin ferrochelatase: cobA.
8. Sirohydrochlorin => Siroheme. Siroheme + 2 H+ <=> Fe2+ + Sirohydrochlorin (R02864, EC 4.99.1.4). Catalysed by uroporphyrin-III C-methyltransferase / precorrin-2 dehydrogenase / sirohydrochlorin ferrochelatase: cobA.

[NAD biosynthesis, aspartate => quinolinate => NAD (module M00115, complete in this genome)]
1. L-Aspartate => Iminoaspartate. L-Aspartate + Oxygen <=> Iminoaspartate + Hydrogen peroxide (R00481, EC 1.4.3.16). Catalysed by L-aspartate oxidase: KI385_25905.
2. Iminoaspartate => Quinolinate. Quinolinate + 2 H2O + Orthophosphate <=> Iminoaspartate + Glycerone phosphate (R04292, EC 2.5.1.72). Catalysed by quinolinate synthase: nadA (KI385_13420).
3. Quinolinate => Nicotinate D-ribonucleotide. Nicotinate D-ribonucleotide + Diphosphate + CO2 <=> Quinolinate + 5-Phospho-alpha-D-ribose 1-diphosphate (R03348, EC 2.4.2.19). Catalysed by nicotinate-nucleotide pyrophosphorylase (carboxylating): nadC (KI385_25910).
4. Nicotinate D-ribonucleotide => Deamino-NAD+. ATP + Nicotinate D-ribonucleotide <=> Diphosphate + Deamino-NAD+ (R03005, EC 2.7.7.18). Catalysed by nicotinate-nucleotide adenylyltransferase: nadD (KI385_16260).
5. Deamino-NAD+ => NAD+. ATP + Deamino-NAD+ + Ammonia <=> AMP + Diphosphate + NAD+ (R00189, EC 6.3.1.5). Catalysed by NAD+ synthase: nadE (KI385_30920). Alternatively: ATP + Deamino-NAD+ + L-Glutamine + H2O <=> AMP + Diphosphate + NAD+ + L-Glutamate (R00257, EC 6.3.5.1). Catalysed by NAD+ synthase (glutamine-hydrolysing): KI385_13855.

[Menaquinone biosynthesis, futalosine pathway (module M00930, complete in this genome)]
1. Chorismate => 3-[(1-Carboxyvinyl)oxy]benzoate. Chorismate <=> 3-[(1-Carboxyvinyl)oxy]benzoate + H2O (R10666, EC 4.2.1.151). Catalysed by chorismate dehydratase: KI385_20980.
2. 3-[(1-Carboxyvinyl)oxy]benzoate => 6-Amino-6-deoxyfutalosine. S-Adenosyl-L-methionine + 3-[(1-Carboxyvinyl)oxy]benzoate + H2O <=> 6-Amino-6-deoxyfutalosine + L-Methionine + HCO3- (R10667, EC 2.5.1.120). Catalysed by aminodeoxyfutalosine synthase: mqnE (KI385_21060).
3. 6-Amino-6-deoxyfutalosine => Futalosine. 6-Amino-6-deoxyfutalosine + H2O <=> Futalosine + Ammonia (R10695, EC 3.5.4.40). Catalysed by aminodeoxyfutalosine deaminase: KI385_32000.
4. Futalosine => Dehypoxanthine futalosine. Futalosine + H2O <=> Dehypoxanthine futalosine + Hypoxanthine (R08587, EC 3.2.2.26). Catalysed by futalosine hydrolase: KI385_27245.
5. Dehypoxanthine futalosine => Cyclic dehypoxanthine futalosine. Dehypoxanthine futalosine + S-Adenosyl-L-methionine <=> Cyclic dehypoxanthine futalosine + 5'-Deoxyadenosine + L-Methionine (R08588, EC 1.21.98.1). Catalysed by cyclic dehypoxanthinyl futalosine synthase: mqnC (KI385_20965).
6. Cyclic dehypoxanthine futalosine => 1,4-Dihydroxy-6-naphthoate. Cyclic dehypoxanthine futalosine <=> 1,4-Dihydroxy-6-naphthoate + Glycerone (R08589, EC 4.1.99.29). Catalysed by 5,8-dihydroxy-2-naphthoate synthase: KI385_27240.

[Pyrimidine ribonucleotide biosynthesis, UMP => UDP/UTP,CDP/CTP (module M00052, complete in this genome)]
1. UMP <=> UDP. ATP + UMP <=> ADP + UDP (R00158, EC 2.7.4.22). Catalysed by uridylate kinase: pyrH (KI385_31900).
2. UDP <=> UTP. ATP + UDP <=> ADP + UTP (R00156, EC 2.7.4.6). Catalysed by nucleoside-diphosphate kinase: ndk (KI385_16385).
3. UTP => CTP. ATP + UTP + Ammonia <=> ADP + Orthophosphate + CTP (R00571, EC 6.3.4.2). Catalysed by CTP synthase: KI385_11380. Alternatively: ATP + UTP + L-Glutamine + H2O <=> ADP + Orthophosphate + CTP + L-Glutamate (R00573, EC 6.3.4.2). Catalysed by CTP synthase: KI385_11380.
4. CTP <=> CDP. ATP + CDP <=> ADP + CTP (R00570, EC 2.7.4.6). Catalysed by nucleoside-diphosphate kinase: ndk.

[Coenzyme A biosynthesis, pantothenate => CoA (module M00120, complete in this genome)]
1. Pantothenate => D-4'-Phosphopantothenate. ATP + Pantothenate <=> ADP + D-4'-Phosphopantothenate (R03018, EC 2.7.1.33). Catalysed by type I pantothenate kinase: coaA (KI385_20315); type III pantothenate kinase: KI385_25915.
2. D-4'-Phosphopantothenate => (R)-4'-Phosphopantothenoyl-L-cysteine. CTP + D-4'-Phosphopantothenate + L-Cysteine <=> CMP + Diphosphate + (R)-4'-Phosphopantothenoyl-L-cysteine (R04231, EC 6.3.2.5). Catalysed by phosphopantothenoylcysteine decarboxylase / phosphopantothenate---cysteine ligase: coaBC (KI385_09445).
3. (R)-4'-Phosphopantothenoyl-L-cysteine => Pantetheine 4'-phosphate. (R)-4'-Phosphopantothenoyl-L-cysteine <=> Pantetheine 4'-phosphate + CO2 (R03269, EC 4.1.1.36). Catalysed by phosphopantothenoylcysteine decarboxylase / phosphopantothenate---cysteine ligase: coaBC.
4. Pantetheine 4'-phosphate => Dephospho-CoA. ATP + Pantetheine 4'-phosphate <=> Diphosphate + Dephospho-CoA (R03035, EC 2.7.7.3). Catalysed by pantetheine-phosphate adenylyltransferase: coaD (KI385_31630).
5. Dephospho-CoA => CoA. ATP + Dephospho-CoA <=> ADP + CoA (R00130, EC 2.7.1.24). Catalysed by dephospho-CoA kinase: coaE (KI385_12475).

[Biotin biosynthesis, pimeloyl-ACP/CoA => biotin (module M00123, complete in this genome)]
1. Pimeloyl-[acyl-carrier protein] => 8-Amino-7-oxononanoate. Pimeloyl-[acyl-carrier protein] + L-Alanine <=> 8-Amino-7-oxononanoate + Acyl-carrier protein + CO2 (R10124, EC 2.3.1.47). Catalysed by 8-amino-7-oxononanoate synthase: KI385_39820.
2. New starting compound: Pimeloyl-CoA => 8-Amino-7-oxononanoate. Pimeloyl-CoA + L-Alanine <=> 8-Amino-7-oxononanoate + CoA + CO2 (R03210, EC 2.3.1.47). Catalysed by 8-amino-7-oxononanoate synthase: KI385_39820.
3. 8-Amino-7-oxononanoate => 7,8-Diaminononanoate. S-Adenosyl-L-methionine + 8-Amino-7-oxononanoate <=> S-Adenosyl-4-methylthio-2-oxobutanoate + 7,8-Diaminononanoate (R03231, EC 2.6.1.62). Catalysed by adenosylmethionine---8-amino-7-oxononanoate aminotransferase: KI385_39810.
4. 7,8-Diaminononanoate => Dethiobiotin. ATP + 7,8-Diaminononanoate + CO2 <=> ADP + Orthophosphate + Dethiobiotin (R03182, EC 6.3.3.3). Catalysed by dethiobiotin synthetase: bioD (KI385_39805).
5. Dethiobiotin => Biotin. Dethiobiotin + Sulfur donor + 2 S-Adenosyl-L-methionine + 2 e- + 2 H+ <=> Biotin + 2 L-Methionine + 2 5'-Deoxyadenosine (R01078, EC 2.8.1.6). Catalysed by biotin synthase: bioB (KI385_39815).

[Adenine ribonucleotide biosynthesis, IMP => ADP,ATP (module M00049, complete in this genome)]
1. IMP => N6-(1,2-Dicarboxyethyl)-AMP. GTP + IMP + L-Aspartate <=> GDP + Orthophosphate + N6-(1,2-Dicarboxyethyl)-AMP (R01135, EC 6.3.4.4). Catalysed by adenylosuccinate synthase: KI385_07380, KI385_21825.
2. N6-(1,2-Dicarboxyethyl)-AMP => AMP. N6-(1,2-Dicarboxyethyl)-AMP <=> Fumarate + AMP (R01083, EC 4.3.2.2). Catalysed by adenylosuccinate lyase: purB (KI385_39695).
3. AMP => ADP. ATP + AMP <=> 2 ADP (R00127, EC 2.7.4.3). Catalysed by adenylate kinase: KI385_20395.
4. ADP => ATP. ATP + NDP <=> ADP + Nucleoside triphosphate (R00331, EC 2.7.4.6). Catalysed by nucleoside-diphosphate kinase: ndk.

[Lipoic acid biosynthesis, plants and bacteria, octanoyl-ACP => dihydrolipoyl-E2/H (module M00881, complete in this genome)]
1. Octanoyl-[acp] => [Lipoyl-carrier protein E2]-N6-octanoyl-L-lysine. Octanoyl-[acp] + Lipoyl-carrier protein E2 <=> [Lipoyl-carrier protein E2]-N6-octanoyl-L-lysine + Acyl-carrier protein (R12427, EC 2.3.1.181). Catalysed by lipoyl(octanoyl) transferase: lipB (KI385_13560).
2. [Lipoyl-carrier protein E2]-N6-octanoyl-L-lysine => Enzyme N6-(dihydrolipoyl)lysine. [Lipoyl-carrier protein E2]-N6-octanoyl-L-lysine + [Fe-S] cluster scaffold protein carrying a [4Fe-4S]2+ cluster + 2 S-Adenosyl-L-methionine + 2 Reduced [2Fe-2S] ferredoxin + 8 H+ <=> Enzyme N6-(dihydrolipoyl)lysine + [Fe-S] cluster scaffold protein + 2 Hydrogen sulfide + 4 Fe2+ + 2 L-Methionine + 2 5'-Deoxyadenosine + 2 Oxidized [2Fe-2S] ferredoxin (R12423, EC 2.8.1.8). Catalysed by lipoyl synthase: lipA (KI385_13565).
3. From the substrate of step 1: Octanoyl-[acp] => [Glycine cleavage system H]-N6-octanoyl-L-lysine. Octanoyl-[acp] + Glycine cleavage system H <=> [Glycine cleavage system H]-N6-octanoyl-L-lysine + Acyl-carrier protein (R12428, EC 2.3.1.181). Catalysed by lipoyl(octanoyl) transferase: lipB.
4. [Glycine cleavage system H]-N6-octanoyl-L-lysine => Dihydrolipoylprotein. [Glycine cleavage system H]-N6-octanoyl-L-lysine + [Fe-S] cluster scaffold protein carrying a [4Fe-4S]2+ cluster + 2 S-Adenosyl-L-methionine + 2 Reduced [2Fe-2S] ferredoxin + 8 H+ <=> Dihydrolipoylprotein + [Fe-S] cluster scaffold protein + 2 Hydrogen sulfide + 4 Fe2+ + 2 L-Methionine + 2 5'-Deoxyadenosine + 2 Oxidized [2Fe-2S] ferredoxin (R12424, EC 2.8.1.8). Catalysed by lipoyl synthase: lipA.

[Cobalamin biosynthesis, anaerobic, uroporphyrinogen III => sirohydrochlorin => cobyrinate a,c-diamide (module M00924, partly present)]
1. Uroporphyrinogen III => Precorrin 2. Reaction R03194 (cobA, KI385_21295), as in step 6 of module M00846.
2. Precorrin 2 => Sirohydrochlorin. Reaction R03947 (cobA), as in step 7 of module M00846.
3. Sirohydrochlorin => Cobalt-sirohydrochlorin. Sirohydrochlorin + Cobalt ion <=> Cobalt-sirohydrochlorin + 2 H+ (R05807, EC 4.99.1.3). Catalysed by sirohydrochlorin cobaltochelatase: KI385_11935.
4. Cobalt-sirohydrochlorin => Cobalt-factor III. Cobalt-sirohydrochlorin + S-Adenosyl-L-methionine <=> Cobalt-factor III + S-Adenosyl-L-homocysteine (R05808, EC 2.1.1.151). Catalysed by precorrin-2 C20-methyltransferase / precorrin-3B C17-methyltransferase: KI385_22670.
5. Cobalt-factor III => Cobalt-precorrin 4. Reaction R11580. No gene is listed for this step.
6. Cobalt-precorrin 4 => Cobalt-precorrin 5A. Cobalt-precorrin 4 + S-Adenosyl-L-methionine <=> Cobalt-precorrin 5A + S-Adenosyl-L-homocysteine (R05810, EC 2.1.1.271). Catalysed by precorrin-4/cobalt-precorrin-4 C11-methyltransferase: cobM (KI385_22690).
7. Cobalt-precorrin 5A => Cobalt-precorrin 5B. Reaction R07772. No gene is listed for this step.
8. Cobalt-precorrin 5B => Cobalt-precorrin 6. Cobalt-precorrin 5B + S-Adenosyl-L-methionine <=> Cobalt-precorrin 6 + S-Adenosyl-L-homocysteine (R07773, EC 2.1.1.195). Catalysed by cobalt-precorrin-5B (C1)-methyltransferase: KI385_22680.
9. Cobalt-precorrin 6 => Cobalt-dihydro-precorrin 6. Cobalt-precorrin 6 + NADH + H+ <=> Cobalt-dihydro-precorrin 6 + NAD+ (R05812, EC 1.3.1.106). Catalysed by precorrin-6A/cobalt-precorrin-6A reductase: KI385_22675.
10. Cobalt-dihydro-precorrin 6 => Cobalt-precorrin 7. Cobalt-dihydro-precorrin 6 + S-Adenosyl-L-methionine <=> Cobalt-precorrin 7 + S-Adenosyl-L-homocysteine + CO2 (R07774, EC 2.1.1.196). Catalysed by precorrin-6B C5,15-methyltransferase / cobalt-precorrin-6B C5,C15-methyltransferase: cbiE (KI385_09870), cbiE (KI385_22695).
11. Cobalt-precorrin 7 => Cobalt-precorrin 8. Cobalt-precorrin 7 + S-Adenosyl-L-methionine <=> Cobalt-precorrin 8 + S-Adenosyl-L-homocysteine (R07775, EC 2.1.1.289). Catalysed by precorrin-6B C5,15-methyltransferase / cobalt-precorrin-6B C5,C15-methyltransferase: cbiE.
12. Cobalt-precorrin 8 <=> Cobyrinate (R05814, EC 5.4.99.60). Catalysed by precorrin-8X/cobalt-precorrin-8 methylmutase: KI385_22665.
13. Cobyrinate => Cob(II)yrinate a,c diamide. Cobyrinate + 2 L-Glutamine + 2 ATP + 2 H2O <=> Cob(II)yrinate a,c diamide + 2 L-Glutamate + 2 ADP + 2 Orthophosphate (R05815, EC 6.3.5.11). Catalysed by cobyrinic acid a,c-diamide synthase: KI385_11920.

[Cobalamin biosynthesis, aerobic, uroporphyrinogen III => precorrin 2 => cobyrinate a,c-diamide (module M00925, partly present)]
1. Uroporphyrinogen III => Precorrin 2. Reaction R03194 (cobA, KI385_21295), as in step 6 of module M00846.
2. Precorrin 2 => Precorrin 3A. S-Adenosyl-L-methionine + Precorrin 2 <=> S-Adenosyl-L-homocysteine + Precorrin 3A + H+ (R03948, EC 2.1.1.130). Catalysed by precorrin-2 C20-methyltransferase / precorrin-3B C17-methyltransferase: KI385_22670.
3. Precorrin 3A => Precorrin 3B. Precorrin 3A + Oxygen + NADH + H+ <=> Precorrin 3B + NAD+ + H2O (R05217, EC 1.14.13.83). Catalysed by precorrin-3B synthase: cobG (KI385_22660).
4. Precorrin 3B => Precorrin 4. S-Adenosyl-L-methionine + Precorrin 3B <=> S-Adenosyl-L-homocysteine + Precorrin 4 (R05180, EC 2.1.1.131). Catalysed by precorrin-2 C20-methyltransferase / precorrin-3B C17-methyltransferase: KI385_22670.
5. Precorrin 4 => Precorrin 5. S-Adenosyl-L-methionine + Precorrin 4 <=> S-Adenosyl-L-homocysteine + Precorrin 5 (R05181, EC 2.1.1.133). Catalysed by precorrin-4/cobalt-precorrin-4 C11-methyltransferase: cobM.
6. Precorrin 5 => Precorrin 6X. Reaction R05219. No gene is listed for this step.
7. Precorrin 6X => Precorrin 6Y. Precorrin 6Y + NADP+ <=> Precorrin 6X + NADPH + H+ (R05150, EC 1.3.1.54). Catalysed by precorrin-6A/cobalt-precorrin-6A reductase: KI385_22675.
8. Precorrin 6Y => Precorrin 8X. 2 S-Adenosyl-L-methionine + Precorrin 6Y <=> 2 S-Adenosyl-L-homocysteine + Precorrin 8X + CO2 (R05149, EC 2.1.1.132). Catalysed by precorrin-6B C5,15-methyltransferase / cobalt-precorrin-6B C5,C15-methyltransferase: cbiE.
9. Precorrin 8X <=> Hydrogenobyrinate (R05177, EC 5.4.99.61). Catalysed by precorrin-8X/cobalt-precorrin-8 methylmutase: KI385_22665.
10. Hydrogenobyrinate => Hydrogenobyrinate a,c diamide. Hydrogenobyrinate + 2 L-Glutamine + 2 ATP + 2 H2O <=> Hydrogenobyrinate a,c diamide + 2 Orthophosphate + 2 L-Glutamate + 2 ADP (R05224, EC 6.3.5.9). Catalysed by cobyrinic acid a,c-diamide synthase: KI385_11920.
11. Hydrogenobyrinate a,c diamide => Cob(II)yrinate a,c diamide. Hydrogenobyrinate a,c diamide + Cobalt ion + ATP + H2O <=> Cob(II)yrinate a,c diamide + Orthophosphate + ADP + H+ (R05227, EC 6.6.1.2). Catalysed by cobaltochelatase CobN: cobN (KI385_22655).

[Riboflavin biosynthesis, plants and bacteria, GTP => riboflavin/FMN/FAD (module M00125, partly present)]
1. GTP => 2,5-Diamino-6-(5-phospho-D-ribosylamino)pyrimidin-4(3H)-one. GTP + 4 H2O <=> Formate + 2,5-Diamino-6-(5-phospho-D-ribosylamino)pyrimidin-4(3H)-one + 2 Orthophosphate (R00425, EC 3.5.4.25). Catalysed by GTP cyclohydrolase II: ribA (KI385_06415); 3,4-dihydroxy 2-butanone 4-phosphate synthase / GTP cyclohydrolase II: KI385_09295.
2. 2,5-Diamino-6-(5-phospho-D-ribosylamino)pyrimidin-4(3H)-one => 5-Amino-6-(5'-phosphoribosylamino)uracil. 2,5-Diamino-6-(5-phospho-D-ribosylamino)pyrimidin-4(3H)-one + H2O <=> 5-Amino-6-(5'-phosphoribosylamino)uracil + Ammonia (R03459, EC 3.5.4.26). Catalysed by diaminohydroxyphosphoribosylaminopyrimidine deaminase / 5-amino-6-(5-phosphoribosylamino)uracil reductase: ribD (KI385_09310).
3. 5-Amino-6-(5'-phosphoribosylamino)uracil => 5-Amino-6-(5'-phospho-D-ribitylamino)uracil. 5-Amino-6-(5'-phospho-D-ribitylamino)uracil + NADP+ <=> 5-Amino-6-(5'-phosphoribosylamino)uracil + NADPH + H+ (R03458, EC 1.1.1.193). Catalysed by diaminohydroxyphosphoribosylaminopyrimidine deaminase / 5-amino-6-(5-phosphoribosylamino)uracil reductase: ribD.
4. 5-Amino-6-(5'-phospho-D-ribitylamino)uracil => 5-Amino-6-(1-D-ribitylamino)uracil. Reaction R07280. No gene is listed for this step.
5. New starting compound: D-Ribulose 5-phosphate => L-3,4-Dihydroxybutan-2-one 4-phosphate. D-Ribulose 5-phosphate <=> L-3,4-Dihydroxybutan-2-one 4-phosphate + Formate (R07281, EC 4.1.99.12). Catalysed by 3,4-dihydroxy 2-butanone 4-phosphate synthase / GTP cyclohydrolase II: KI385_09295.
6. 5-Amino-6-(1-D-ribitylamino)uracil + L-3,4-Dihydroxybutan-2-one 4-phosphate => 6,7-Dimethyl-8-(D-ribityl)lumazine. 5-Amino-6-(1-D-ribitylamino)uracil + L-3,4-Dihydroxybutan-2-one 4-phosphate <=> 6,7-Dimethyl-8-(D-ribityl)lumazine + 2 H2O + Orthophosphate (R04457, EC 2.5.1.78). Catalysed by 6,7-dimethyl-8-ribityllumazine synthase: ribH (KI385_09290).
7. 6,7-Dimethyl-8-(D-ribityl)lumazine => Riboflavin. 2 6,7-Dimethyl-8-(D-ribityl)lumazine <=> Riboflavin + 5-Amino-6-(1-D-ribitylamino)uracil (R00066, EC 2.5.1.9). Catalysed by riboflavin synthase: KI385_09305.
8. Riboflavin => FMN. ATP + Riboflavin <=> ADP + FMN (R00549, EC 2.7.1.26). Catalysed by riboflavin kinase / FMN adenylyltransferase: KI385_32155.
